output_pathwaytools_CFT073 (PaulineGHG/aucomana): glycolysis V (Pyrococcus)
Organism: an organism or community that the file does not name
7 reactions and 11 genes.

- 2-phospho-D-glycerate <=> H2O + phosphoenolpyruvate in the cytosol. Enolase, encoded by c3344.
- H+ + phosphoenolpyruvate + ADP => pyruvate + ATP in the cytosol. Pyruvate kinase I, encoded by (c2071) or (c2268).
- H2O + ATP + pyruvate <=> 2 H+ + phosphate + phosphoenolpyruvate + AMP in the cytosol. Phosphoenolpyruvate synthase, encoded by c2098.
- 2-phospho-D-glycerate <=> 3-phospho-D-glycerate in the cytosol. Probable phosphoglycerate mutase 2, encoded by (c4438) or (c5482) or (c0831).
- β-D-fructose 1,6-bisphosphate <=> glycerone phosphate + D-glyceraldehyde 3-phosphate in the cytosol. Fructose-bisphosphate aldolase class II, encoded by (c3503) or (c2623).
- D-glyceraldehyde 3-phosphate <=> glycerone phosphate in the cytosol. Triosephosphate isomerase, encoded by c4871.
- D-glucopyranose 6-phosphate <=> β-D-fructofuranose 6-phosphate in the cytosol. Glucose-6-phosphate isomerase, encoded by c4991.